A KEGG organism pathway
Organism: Pandoraea pnomenusa (Prokaryotes > Bacteria > Betaproteobacteria > Pandoraea)
Projected from a reference pathway through KEGG orthologs, so not all of it need apply to this organism.

Reaction sequence 1 (genes listed for only part of it)
(1) L-Aspartate => 4-Phospho-L-aspartate. ATP + L-Aspartate <=> ADP + 4-Phospho-L-aspartate (R00480, EC 2.7.2.4). Catalysed by aspartate kinase: X636_20075.
(2) 4-Phospho-L-aspartate => L-Aspartate 4-semialdehyde. L-Aspartate 4-semialdehyde + Orthophosphate + NADP+ <=> 4-Phospho-L-aspartate + NADPH + H+ (R02291, EC 1.2.1.11). Catalysed by aspartate-semialdehyde dehydrogenase: X636_19925.
(3) L-Aspartate 4-semialdehyde <=> L-Homoserine. L-Homoserine + NAD+ <=> L-Aspartate 4-semialdehyde + NADH + H+ (R01773, EC 1.1.1.3). Catalysed by homoserine dehydrogenase: X636_21580. Alternatively: L-Homoserine + NADP+ <=> L-Aspartate 4-semialdehyde + NADPH + H+ (R01775, EC 1.1.1.3). Catalysed by homoserine dehydrogenase: X636_21580.
(4) L-Homoserine <=> O-Succinyl-L-homoserine. Succinyl-CoA + L-Homoserine <=> CoA + O-Succinyl-L-homoserine (R01777, EC 2.3.1.46). Catalysed by homoserine O-acetyltransferase/O-succinyltransferase: X636_11790.
(5) O-Succinyl-L-homoserine => L-Cystathionine. Reaction R03260. No gene is listed for this step.
(6) From the product of step 3: L-Homoserine => O-Phospho-L-homoserine. Reaction R01771. No gene is listed for this step.
(7) O-Phospho-L-homoserine => L-Cystathionine. Reaction R13363. No gene is listed for this step.
(8) L-Cystathionine => L-Homocysteine. L-Cystathionine + H2O <=> L-Homocysteine + Ammonia + Pyruvate (R01286, EC 4.4.1.13). Catalysed by cysteine-S-conjugate beta-lyase: X636_10810, X636_24620.
(9) L-Homocysteine => L-Methionine. 5-Methyltetrahydrofolate + L-Homocysteine <=> Tetrahydrofolate + L-Methionine (R00946, EC 2.1.1.13). Catalysed by 5-methyltetrahydrofolate--homocysteine methyltransferase: X636_12635. Alternatively: 5-Methyltetrahydropteroyltri-L-glutamate + L-Homocysteine <=> Tetrahydropteroyltri-L-glutamate + L-Methionine (R04405, EC 2.1.1.14). Catalysed by 5-methyltetrahydropteroyltriglutamate--homocysteine methyltransferase: X636_02530, X636_22545.

Reaction sequence 2 (genes listed for only part of it)
(1) L-Methionine => S-Adenosyl-L-methionine. Orthophosphate + Diphosphate + S-Adenosyl-L-methionine <=> ATP + L-Methionine + H2O (R00177, EC 2.5.1.6). Catalysed by S-adenosylmethionine synthetase: X636_11575.
(2) S-Adenosyl-L-methionine => S-Adenosyl-L-homocysteine. Reaction R04858. No gene is listed for this step.
(3) S-Adenosyl-L-homocysteine => L-Homocysteine. S-Adenosyl-L-homocysteine + H2O <=> Adenosine + L-Homocysteine (R00192, EC 3.13.2.1). Catalysed by adenosylhomocysteinase: X636_11830.
(4) L-Serine + L-Homocysteine => L-Cystathionine. Reaction R01290. No gene is listed for this step.

Further reactions
S-Adenosylmethioninamine => 5'-Methylthioadenosine. S-Adenosylmethioninamine + Putrescine <=> 5'-Methylthioadenosine + Spermidine (R01920, EC 2.5.1.16). Catalysed by spermidine synthase: X636_07165.
5'-Methylthioadenosine => 5-Methylthio-D-ribose. 5'-Methylthioadenosine + H2O <=> Adenine + 5-Methylthio-D-ribose (R01401, EC 3.2.2.9). Catalysed by adenosylhomocysteine nucleosidase: X636_14720.
5'-Methylthioadenosine => S-Methyl-5-thio-D-ribose 1-phosphate. 5'-Methylthioadenosine + Orthophosphate <=> Adenine + S-Methyl-5-thio-D-ribose 1-phosphate (R01402, EC 2.4.2.28). Catalysed by purine-nucleoside/S-methyl-5'-thioadenosine phosphorylase / adenosine deaminase: X636_24665.
4-Methylthio-2-oxobutanoic acid => L-Methionine. 4-Methylthio-2-oxobutanoic acid + L-Glutamate <=> L-Methionine + 2-Oxoglutarate (R07396, EC 2.6.1.57). Catalysed by aromatic-amino-acid transaminase: X636_09110, X636_13925, X636_19325.
S-Adenosyl-L-homocysteine => S-Ribosyl-L-homocysteine. S-Adenosyl-L-homocysteine + H2O <=> S-Ribosyl-L-homocysteine + Adenine (R00194, EC 3.2.2.9). Catalysed by adenosylhomocysteine nucleosidase: X636_14720.
L-Serine <=> O-Acetyl-L-serine. L-Serine + Acetyl-CoA <=> O-Acetyl-L-serine + CoA (R00586, EC 2.3.1.30). Catalysed by serine O-acetyltransferase: X636_20030, X636_23335.
Methanethiol => L-Methionine. O-Acetyl-L-homoserine + Methanethiol <=> L-Methionine + Acetate (R00651, EC 2.5.1.49). Catalysed by O-acetylhomoserine (thiol)-lyase: X636_00505, X636_10860.
S-Adenosyl-L-methionine => N-Acyl-L-homoserine lactone + 5'-Methylthioadenosine. Acyl-[acyl-carrier protein] + S-Adenosyl-L-methionine <=> Acyl-carrier protein + 5'-Methylthioadenosine + N-Acyl-L-homoserine lactone (R08940, EC 2.3.1.184). Catalysed by acyl homoserine lactone synthase: X636_03160.
L-Homoserine => O-Acetyl-L-homoserine. Acetyl-CoA + L-Homoserine <=> CoA + O-Acetyl-L-homoserine (R01776, EC 2.3.1.31). Catalysed by homoserine O-acetyltransferase/O-succinyltransferase: X636_11790.
O-Acetyl-L-homoserine => L-Homocysteine. O-Acetyl-L-homoserine + Hydrogen sulfide <=> L-Homocysteine + Acetate (R01287, EC 2.5.1.49). Catalysed by O-acetylhomoserine (thiol)-lyase: X636_00505, X636_10860.
O-Acetyl-L-homoserine => L-Homocysteine. O-Acetyl-L-homoserine + Thiosulfate + Thioredoxin + H+ <=> L-Homocysteine + Sulfite + Thioredoxin disulfide + Acetate (R02026). Catalysed by O-acetylhomoserine (thiol)-lyase: X636_00505, X636_10860.
2-Oxobutanoate <=> (S)-2-Aminobutanoate. (S)-2-Aminobutanoate + 2-Oxoglutarate <=> 2-Oxobutanoate + L-Glutamate (R10991, EC 2.6.1.42). Catalysed by branched-chain amino acid aminotransferase: X636_13630.
(S)-2-Aminobutanoate => gamma-L-Glutamyl-L-2-aminobutyrate. ATP + L-Glutamate + (S)-2-Aminobutanoate <=> ADP + Orthophosphate + gamma-L-Glutamyl-L-2-aminobutyrate (R10993, EC 6.3.2.2). Catalysed by glutamate---cysteine ligase: X636_00155, X636_12905.
O-Succinyl-L-homoserine => L-Homocysteine. O-Succinyl-L-homoserine + Hydrogen sulfide <=> L-Homocysteine + Succinate (R01288, EC 2.5.1.-). Catalysed by O-succinylhomoserine sulfhydrylase: X636_19985.
L-Cysteine <=> Pyruvate. L-Cysteine + H2O <=> Hydrogen sulfide + Pyruvate + Ammonia (R00782, EC 4.4.1.13). Catalysed by cysteine-S-conjugate beta-lyase: X636_10810, X636_24620.
3-Sulfino-L-alanine <=> L-Alanine + Sulfur dioxide (R00863, EC 4.1.1.12). Catalysed by aspartate 4-decarboxylase: X636_17850.
Mercaptopyruvate => 3-Mercaptolactate. 3-Mercaptolactate + NAD+ <=> Mercaptopyruvate + NADH + H+ (R03104, EC 1.1.1.27). Catalysed by L-lactate dehydrogenase: X636_22250.
Mercaptopyruvate => Pyruvate. Mercaptopyruvate + Thioredoxin <=> Hydrogen sulfide + Pyruvate + Thioredoxin disulfide (R03105, EC 2.8.1.2). Catalysed by thiosulfate/3-mercaptopyruvate sulfurtransferase: X636_01645, X636_22680.
L-Cystine => Thiocysteine. L-Cystine + H2O <=> Pyruvate + Ammonia + Thiocysteine (R02408, EC 4.4.1.13). Catalysed by cysteine-S-conjugate beta-lyase: X636_10810, X636_24620.
L-Serine => Dehydroalanine. L-Serine <=> Dehydroalanine + H2O (R00590, EC 4.3.1.17). Catalysed by L-serine dehydratase: X636_09855.
O-Phospho-L-serine <=> 3-Phosphonooxypyruvate. O-Phospho-L-serine + 2-Oxoglutarate <=> 3-Phosphonooxypyruvate + L-Glutamate (R04173, EC 2.6.1.52). Catalysed by phosphoserine aminotransferase: X636_16650, X636_18680.
3-Phosphonooxypyruvate <=> 3-Phospho-D-glycerate. 3-Phospho-D-glycerate + NAD+ <=> 3-Phosphonooxypyruvate + NADH + H+ (R01513, EC 1.1.1.95). Catalysed by D-3-phosphoglycerate dehydrogenase / 2-oxoglutarate reductase: X636_11180.
O-Acetyl-L-serine => S-Sulfo-L-cysteine. O-Acetyl-L-serine + Thiosulfate <=> S-Sulfo-L-cysteine + Acetate (R03132, EC 2.5.1.144). Catalysed by S-sulfo-L-cysteine synthase (O-acetyl-L-serine-dependent): X636_16725.
(2R)-3-Sulfolactate <=> 3-Sulfopyruvate. (2R)-3-Sulfolactate + NAD+ <=> 3-Sulfopyruvate + NADH + H+ (R07136, EC 1.1.1.37). Catalysed by malate dehydrogenase: X636_19865.

This pathway is Cysteine and methionine metabolism - Pandoraea pnomenusa.
KEGG pathway prb00270
Class: Metabolism > Amino acid metabolism

Cysteine and methionine are sulfur-containing amino acids. Cysteine is synthesized from serine through different pathways in different organism groups. In bacteria and plants, cysteine is converted from serine (via acetylserine) by transfer of hydrogen sulfide. In animals, methionine-derived homocysteine is used as sulfur source and its condensation product with serine (cystathionine) is converted to cysteine. Cysteine is metabolized to pyruvate in multiple routes. Methionine is an essential amino acid, which animals cannot synthesize. In bacteria and plants, methionine is synthesized from aspartate. S-Adenosylmethionine (SAM), synthesized from methionine and ATP, is a methyl group donor in many important transfer reactions including DNA methylation for regulation of gene expression. SAM may also be used to regenerate methionine in the methionine salvage pathway.
